Pathway: Fatty acid metabolism - Novilysobacter avium
KEGG pathway lavi01212
Organism: Novilysobacter avium (Prokaryotes > Bacteria > other Gammaproteobacteria > Novilysobacter)
Derived from the reference map by orthology, which does not show that the pathway is active here.
Class: Pathway map

[Fatty acid biosynthesis, elongation (module M00083, complete in this genome)]
1) Acetyl-[acyl-carrier protein] + Malonyl-[acyl-carrier protein] => Acetoacetyl-[acp]. Acetyl-[acyl-carrier protein] + Malonyl-[acyl-carrier protein] <=> Acetoacetyl-[acp] + CO2 + Acyl-carrier protein (R04355, EC 2.3.1.179, 2.3.1.41). Catalysed by 3-oxoacyl-[acyl-carrier-protein] synthase I: INQ42_00635, fabB (INQ42_10850); 3-oxoacyl-[acyl-carrier-protein] synthase II: fabF (INQ42_09160).
2) Acetoacetyl-[acp] => (3R)-3-Hydroxybutanoyl-[acyl-carrier protein]. (3R)-3-Hydroxybutanoyl-[acyl-carrier protein] + NADP+ <=> Acetoacetyl-[acp] + NADPH + H+ (R04533, EC 1.1.1.100). Catalysed by 3-oxoacyl-[acyl-carrier protein] reductase: fabG (INQ42_00610), INQ42_07220, fabG (INQ42_09170), INQ42_12380.
3) (3R)-3-Hydroxybutanoyl-[acyl-carrier protein] => But-2-enoyl-[acyl-carrier protein]. (3R)-3-Hydroxybutanoyl-[acyl-carrier protein] <=> But-2-enoyl-[acyl-carrier protein] + H2O (R04428, EC 4.2.1.59). Catalysed by 3-hydroxyacyl-[acyl-carrier protein] dehydratase / trans-2-decenoyl-[acyl-carrier protein] isomerase: fabA (INQ42_10855); 3-hydroxyacyl-[acyl-carrier-protein] dehydratase: fabZ (INQ42_08845).
4) But-2-enoyl-[acyl-carrier protein] => Butyryl-[acp]. Butyryl-[acp] + NAD+ <=> But-2-enoyl-[acyl-carrier protein] + NADH + H+ (R04429, EC 1.3.1.9). Catalysed by enoyl-[acyl-carrier protein] reductase I: INQ42_09315. Alternatively: Butyryl-[acp] + NADP+ <=> But-2-enoyl-[acyl-carrier protein] + NADPH + H+ (R04430, EC 1.3.1.10). Catalysed by enoyl-[acyl-carrier protein] reductase I: INQ42_09315.
5) Butyryl-[acp] + Malonyl-[acyl-carrier protein] => 3-Oxohexanoyl-[acp]. Butyryl-[acp] + Malonyl-[acyl-carrier protein] <=> 3-Oxohexanoyl-[acp] + CO2 + Acyl-carrier protein (R04952, EC 2.3.1.179, 2.3.1.41). Catalysed by 3-oxoacyl-[acyl-carrier-protein] synthase I: INQ42_00635, fabB; 3-oxoacyl-[acyl-carrier-protein] synthase II: fabF.
6) 3-Oxohexanoyl-[acp] => (3R)-3-Hydroxyhexanoyl-[acyl-carrier protein]. (3R)-3-Hydroxyhexanoyl-[acyl-carrier protein] + NADP+ <=> 3-Oxohexanoyl-[acp] + NADPH + H+ (R04953, EC 1.1.1.100). Catalysed by 3-oxoacyl-[acyl-carrier protein] reductase: fabG, INQ42_07220, INQ42_12380.
7) (3R)-3-Hydroxyhexanoyl-[acyl-carrier protein] => trans-Hex-2-enoyl-[acp]. (3R)-3-Hydroxyhexanoyl-[acyl-carrier protein] <=> trans-Hex-2-enoyl-[acp] + H2O (R04954, EC 4.2.1.59). Catalysed by 3-hydroxyacyl-[acyl-carrier protein] dehydratase / trans-2-decenoyl-[acyl-carrier protein] isomerase: fabA; 3-hydroxyacyl-[acyl-carrier-protein] dehydratase: fabZ.
8) trans-Hex-2-enoyl-[acp] => Hexanoyl-[acp]. Hexanoyl-[acp] + NAD+ <=> trans-Hex-2-enoyl-[acp] + NADH + H+ (R04955, EC 1.3.1.9). Catalysed by enoyl-[acyl-carrier protein] reductase I: INQ42_09315. Alternatively: Hexanoyl-[acp] + NADP+ <=> trans-Hex-2-enoyl-[acp] + NADPH + H+ (R04956, EC 1.3.1.10). Catalysed by enoyl-[acyl-carrier protein] reductase I: INQ42_09315.
9) Hexanoyl-[acp] + Malonyl-[acyl-carrier protein] => 3-Oxooctanoyl-[acp]. Hexanoyl-[acp] + Malonyl-[acyl-carrier protein] <=> 3-Oxooctanoyl-[acp] + CO2 + Acyl-carrier protein (R04957, EC 2.3.1.179, 2.3.1.41). Catalysed by 3-oxoacyl-[acyl-carrier-protein] synthase I: INQ42_00635, fabB; 3-oxoacyl-[acyl-carrier-protein] synthase II: fabF.
10) 3-Oxooctanoyl-[acp] => (3R)-3-Hydroxyoctanoyl-[acyl-carrier protein]. (3R)-3-Hydroxyoctanoyl-[acyl-carrier protein] + NADP+ <=> 3-Oxooctanoyl-[acp] + NADPH + H+ (R04536, EC 1.1.1.100). Catalysed by 3-oxoacyl-[acyl-carrier protein] reductase: fabG, INQ42_07220, INQ42_12380.
11) (3R)-3-Hydroxyoctanoyl-[acyl-carrier protein] => trans-Oct-2-enoyl-[acp]. (3R)-3-Hydroxyoctanoyl-[acyl-carrier protein] <=> trans-Oct-2-enoyl-[acp] + H2O (R04537, EC 4.2.1.59). Catalysed by 3-hydroxyacyl-[acyl-carrier protein] dehydratase / trans-2-decenoyl-[acyl-carrier protein] isomerase: fabA; 3-hydroxyacyl-[acyl-carrier-protein] dehydratase: fabZ.
12) trans-Oct-2-enoyl-[acp] => Octanoyl-[acp]. Octanoyl-[acp] + NAD+ <=> trans-Oct-2-enoyl-[acp] + NADH + H+ (R04958, EC 1.3.1.9). Catalysed by enoyl-[acyl-carrier protein] reductase I: INQ42_09315. Alternatively: Octanoyl-[acp] + NADP+ <=> trans-Oct-2-enoyl-[acp] + NADPH + H+ (R04959, EC 1.3.1.10). Catalysed by enoyl-[acyl-carrier protein] reductase I: INQ42_09315.
13) Octanoyl-[acp] + Malonyl-[acyl-carrier protein] => 3-Oxodecanoyl-[acp]. Octanoyl-[acp] + Malonyl-[acyl-carrier protein] <=> 3-Oxodecanoyl-[acp] + CO2 + Acyl-carrier protein (R04960, EC 2.3.1.179, 2.3.1.41). Catalysed by 3-oxoacyl-[acyl-carrier-protein] synthase I: INQ42_00635, fabB; 3-oxoacyl-[acyl-carrier-protein] synthase II: fabF.
14) 3-Oxodecanoyl-[acp] => (3R)-3-Hydroxydecanoyl-[acyl-carrier protein]. (3R)-3-Hydroxydecanoyl-[acyl-carrier protein] + NADP+ <=> 3-Oxodecanoyl-[acp] + NADPH (R04534, EC 1.1.1.100). Catalysed by 3-oxoacyl-[acyl-carrier protein] reductase: fabG, INQ42_07220, INQ42_12380.
15) (3R)-3-Hydroxydecanoyl-[acyl-carrier protein] => trans-Dec-2-enoyl-[acp]. (3R)-3-Hydroxydecanoyl-[acyl-carrier protein] <=> trans-Dec-2-enoyl-[acp] + H2O (R04535, EC 4.2.1.59). Catalysed by 3-hydroxyacyl-[acyl-carrier protein] dehydratase / trans-2-decenoyl-[acyl-carrier protein] isomerase: fabA; 3-hydroxyacyl-[acyl-carrier-protein] dehydratase: fabZ.
16) trans-Dec-2-enoyl-[acp] => Decanoyl-[acp]. Decanoyl-[acp] + NAD+ <=> trans-Dec-2-enoyl-[acp] + NADH + H+ (R04961, EC 1.3.1.9). Catalysed by enoyl-[acyl-carrier protein] reductase I: INQ42_09315. Alternatively: Decanoyl-[acp] + NADP+ <=> trans-Dec-2-enoyl-[acp] + NADPH + H+ (R04962, EC 1.3.1.10). Catalysed by enoyl-[acyl-carrier protein] reductase I: INQ42_09315.
17) Decanoyl-[acp] + Malonyl-[acyl-carrier protein] => 3-Oxododecanoyl-[acp]. Decanoyl-[acp] + Malonyl-[acyl-carrier protein] <=> 3-Oxododecanoyl-[acp] + CO2 + Acyl-carrier protein (R04963, EC 2.3.1.179, 2.3.1.41). Catalysed by 3-oxoacyl-[acyl-carrier-protein] synthase I: INQ42_00635, fabB; 3-oxoacyl-[acyl-carrier-protein] synthase II: fabF.
18) 3-Oxododecanoyl-[acp] => (3R)-3-Hydroxydodecanoyl-[acyl-carrier protein]. (3R)-3-Hydroxydodecanoyl-[acyl-carrier protein] + NADP+ <=> 3-Oxododecanoyl-[acp] + NADPH + H+ (R04964, EC 1.1.1.100). Catalysed by 3-oxoacyl-[acyl-carrier protein] reductase: fabG, INQ42_07220, INQ42_12380.
19) (3R)-3-Hydroxydodecanoyl-[acyl-carrier protein] => trans-Dodec-2-enoyl-[acp]. (3R)-3-Hydroxydodecanoyl-[acyl-carrier protein] <=> trans-Dodec-2-enoyl-[acp] + H2O (R04965, EC 4.2.1.59). Catalysed by 3-hydroxyacyl-[acyl-carrier protein] dehydratase / trans-2-decenoyl-[acyl-carrier protein] isomerase: fabA; 3-hydroxyacyl-[acyl-carrier-protein] dehydratase: fabZ.
20) trans-Dodec-2-enoyl-[acp] => Dodecanoyl-[acyl-carrier protein]. Dodecanoyl-[acyl-carrier protein] + NAD+ <=> trans-Dodec-2-enoyl-[acp] + NADH + H+ (R04724, EC 1.3.1.9). Catalysed by enoyl-[acyl-carrier protein] reductase I: INQ42_09315. Alternatively: Dodecanoyl-[acyl-carrier protein] + NADP+ <=> trans-Dodec-2-enoyl-[acp] + NADPH + H+ (R04725, EC 1.3.1.10). Catalysed by enoyl-[acyl-carrier protein] reductase I: INQ42_09315.
21) Dodecanoyl-[acyl-carrier protein] + Malonyl-[acyl-carrier protein] => 3-Oxotetradecanoyl-[acp]. Dodecanoyl-[acyl-carrier protein] + Malonyl-[acyl-carrier protein] <=> 3-Oxotetradecanoyl-[acp] + CO2 + Acyl-carrier protein (R04726, EC 2.3.1.179, 2.3.1.41). Catalysed by 3-oxoacyl-[acyl-carrier-protein] synthase I: INQ42_00635, fabB; 3-oxoacyl-[acyl-carrier-protein] synthase II: fabF.
22) 3-Oxotetradecanoyl-[acp] => (3R)-3-Hydroxytetradecanoyl-[acyl-carrier protein]. (3R)-3-Hydroxytetradecanoyl-[acyl-carrier protein] + NADP+ <=> 3-Oxotetradecanoyl-[acp] + NADPH + H+ (R04566, EC 1.1.1.100). Catalysed by 3-oxoacyl-[acyl-carrier protein] reductase: fabG, INQ42_07220, INQ42_12380.
23) (3R)-3-Hydroxytetradecanoyl-[acyl-carrier protein] => trans-Tetradec-2-enoyl-[acp]. (3R)-3-Hydroxytetradecanoyl-[acyl-carrier protein] <=> trans-Tetradec-2-enoyl-[acp] + H2O (R04568, EC 4.2.1.59). Catalysed by 3-hydroxyacyl-[acyl-carrier protein] dehydratase / trans-2-decenoyl-[acyl-carrier protein] isomerase: fabA; 3-hydroxyacyl-[acyl-carrier-protein] dehydratase: fabZ.
24) trans-Tetradec-2-enoyl-[acp] => Tetradecanoyl-[acp]. Tetradecanoyl-[acp] + NAD+ <=> trans-Tetradec-2-enoyl-[acp] + NADH + H+ (R04966, EC 1.3.1.9). Catalysed by enoyl-[acyl-carrier protein] reductase I: INQ42_09315. Alternatively: Tetradecanoyl-[acp] + NADP+ <=> trans-Tetradec-2-enoyl-[acp] + NADPH + H+ (R04967, EC 1.3.1.10). Catalysed by enoyl-[acyl-carrier protein] reductase I: INQ42_09315.
25) Tetradecanoyl-[acp] + Malonyl-[acyl-carrier protein] => 3-Oxohexadecanoyl-[acp]. Tetradecanoyl-[acp] + Malonyl-[acyl-carrier protein] <=> 3-Oxohexadecanoyl-[acp] + CO2 + Acyl-carrier protein (R04968, EC 2.3.1.179, 2.3.1.41). Catalysed by 3-oxoacyl-[acyl-carrier-protein] synthase I: INQ42_00635, fabB; 3-oxoacyl-[acyl-carrier-protein] synthase II: fabF.
26) 3-Oxohexadecanoyl-[acp] => (3R)-3-Hydroxypalmitoyl-[acyl-carrier protein]. (3R)-3-Hydroxypalmitoyl-[acyl-carrier protein] + NADP+ <=> 3-Oxohexadecanoyl-[acp] + NADPH + H+ (R04543, EC 1.1.1.100). Catalysed by 3-oxoacyl-[acyl-carrier protein] reductase: fabG, INQ42_07220, INQ42_12380.
27) (3R)-3-Hydroxypalmitoyl-[acyl-carrier protein] => trans-Hexadec-2-enoyl-[acp]. (3R)-3-Hydroxypalmitoyl-[acyl-carrier protein] <=> trans-Hexadec-2-enoyl-[acp] + H2O (R04544, EC 4.2.1.59). Catalysed by 3-hydroxyacyl-[acyl-carrier protein] dehydratase / trans-2-decenoyl-[acyl-carrier protein] isomerase: fabA; 3-hydroxyacyl-[acyl-carrier-protein] dehydratase: fabZ.
28) trans-Hexadec-2-enoyl-[acp] => Hexadecanoyl-[acp]. Hexadecanoyl-[acp] + NAD+ <=> trans-Hexadec-2-enoyl-[acp] + NADH + H+ (R04969, EC 1.3.1.9). Catalysed by enoyl-[acyl-carrier protein] reductase I: INQ42_09315. Alternatively: Hexadecanoyl-[acp] + NADP+ <=> trans-Hexadec-2-enoyl-[acp] + NADPH + H+ (R04970, EC 1.3.1.10). Catalysed by enoyl-[acyl-carrier protein] reductase I: INQ42_09315.

[beta-Oxidation (module M00087, complete in this genome)]
1) Palmitoyl-CoA => trans-Hexadec-2-enoyl-CoA. Palmitoyl-CoA + FAD <=> trans-Hexadec-2-enoyl-CoA + FADH2 (R01279, EC 1.3.99.-). Catalysed by acyl-CoA dehydrogenase: INQ42_03570.
2) trans-Hexadec-2-enoyl-CoA <=> (S)-3-Hydroxyhexadecanoyl-CoA. (S)-3-Hydroxyhexadecanoyl-CoA <=> trans-Hexadec-2-enoyl-CoA + H2O (R04738, EC 4.2.1.17). Catalysed by 3-hydroxyacyl-CoA dehydrogenase / enoyl-CoA hydratase / 3-hydroxybutyryl-CoA epimerase: INQ42_09125.
3) (S)-3-Hydroxyhexadecanoyl-CoA <=> 3-Oxopalmitoyl-CoA. (S)-3-Hydroxyhexadecanoyl-CoA + NAD+ <=> 3-Oxopalmitoyl-CoA + NADH + H+ (R04737, EC 1.1.1.35). Catalysed by 3-hydroxyacyl-CoA dehydrogenase / enoyl-CoA hydratase / 3-hydroxybutyryl-CoA epimerase: INQ42_09125; 3-hydroxyacyl-CoA dehydrogenase: INQ42_06265.
4) 3-Oxopalmitoyl-CoA <=> Tetradecanoyl-CoA + Acetyl-CoA. Tetradecanoyl-CoA + Acetyl-CoA <=> CoA + 3-Oxopalmitoyl-CoA (R03991, EC 2.3.1.16). Catalysed by acetyl-CoA acyltransferase: INQ42_06260.
5) Tetradecanoyl-CoA => trans-Tetradec-2-enoyl-CoA. Tetradecanoyl-CoA + FAD <=> trans-Tetradec-2-enoyl-CoA + FADH2 (R03990, EC 1.3.99.-). Catalysed by acyl-CoA dehydrogenase: INQ42_03570.
6) trans-Tetradec-2-enoyl-CoA <=> (S)-3-Hydroxytetradecanoyl-CoA. (S)-3-Hydroxytetradecanoyl-CoA <=> trans-Tetradec-2-enoyl-CoA + H2O (R04740, EC 4.2.1.17). Catalysed by 3-hydroxyacyl-CoA dehydrogenase / enoyl-CoA hydratase / 3-hydroxybutyryl-CoA epimerase: INQ42_09125.
7) (S)-3-Hydroxytetradecanoyl-CoA <=> 3-Oxotetradecanoyl-CoA. (S)-3-Hydroxytetradecanoyl-CoA + NAD+ <=> 3-Oxotetradecanoyl-CoA + NADH (R04739, EC 1.1.1.35). Catalysed by 3-hydroxyacyl-CoA dehydrogenase / enoyl-CoA hydratase / 3-hydroxybutyryl-CoA epimerase: INQ42_09125; 3-hydroxyacyl-CoA dehydrogenase: INQ42_06265.
8) 3-Oxotetradecanoyl-CoA <=> Lauroyl-CoA + Acetyl-CoA. Lauroyl-CoA + Acetyl-CoA <=> CoA + 3-Oxotetradecanoyl-CoA (R03858, EC 2.3.1.16). Catalysed by acetyl-CoA acyltransferase: INQ42_06260.
9) Lauroyl-CoA => 2-trans-Dodecenoyl-CoA. Lauroyl-CoA + FAD <=> 2-trans-Dodecenoyl-CoA + FADH2 (R03857, EC 1.3.99.-). Catalysed by acyl-CoA dehydrogenase: INQ42_03570.
10) 2-trans-Dodecenoyl-CoA <=> (S)-3-Hydroxydodecanoyl-CoA. (S)-3-Hydroxydodecanoyl-CoA <=> 2-trans-Dodecenoyl-CoA + H2O (R04170, EC 4.2.1.17). Catalysed by 3-hydroxyacyl-CoA dehydrogenase / enoyl-CoA hydratase / 3-hydroxybutyryl-CoA epimerase: INQ42_09125.
11) (S)-3-Hydroxydodecanoyl-CoA <=> 3-Oxododecanoyl-CoA. (S)-3-Hydroxydodecanoyl-CoA + NAD+ <=> 3-Oxododecanoyl-CoA + NADH + H+ (R04741, EC 1.1.1.35). Catalysed by 3-hydroxyacyl-CoA dehydrogenase / enoyl-CoA hydratase / 3-hydroxybutyryl-CoA epimerase: INQ42_09125; 3-hydroxyacyl-CoA dehydrogenase: INQ42_06265.
12) 3-Oxododecanoyl-CoA <=> Decanoyl-CoA + Acetyl-CoA. Decanoyl-CoA + Acetyl-CoA <=> CoA + 3-Oxododecanoyl-CoA (R04742, EC 2.3.1.16). Catalysed by acetyl-CoA acyltransferase: INQ42_06260.
13) Decanoyl-CoA => trans-Dec-2-enoyl-CoA. Decanoyl-CoA + FAD <=> trans-Dec-2-enoyl-CoA + FADH2 (R04754, EC 1.3.99.-). Catalysed by acyl-CoA dehydrogenase: INQ42_03570.
14) trans-Dec-2-enoyl-CoA <=> (S)-Hydroxydecanoyl-CoA. (S)-Hydroxydecanoyl-CoA <=> trans-Dec-2-enoyl-CoA + H2O (R04744, EC 4.2.1.17). Catalysed by 3-hydroxyacyl-CoA dehydrogenase / enoyl-CoA hydratase / 3-hydroxybutyryl-CoA epimerase: INQ42_09125.
15) (S)-Hydroxydecanoyl-CoA <=> 3-Oxodecanoyl-CoA. (S)-Hydroxydecanoyl-CoA + NAD+ <=> 3-Oxodecanoyl-CoA + NADH + H+ (R04743, EC 1.1.1.35). Catalysed by 3-hydroxyacyl-CoA dehydrogenase: INQ42_06265.
16) 3-Oxodecanoyl-CoA <=> Octanoyl-CoA + Acetyl-CoA. Octanoyl-CoA + Acetyl-CoA <=> CoA + 3-Oxodecanoyl-CoA (R03778, EC 2.3.1.16). Catalysed by acetyl-CoA acyltransferase: INQ42_06260.
17) Octanoyl-CoA => trans-Oct-2-enoyl-CoA. Octanoyl-CoA + FAD <=> trans-Oct-2-enoyl-CoA + FADH2 (R03777, EC 1.3.99.-). Catalysed by acyl-CoA dehydrogenase: INQ42_03570.
18) trans-Oct-2-enoyl-CoA <=> (S)-3-Hydroxyoctanoyl-CoA. (S)-3-Hydroxyoctanoyl-CoA <=> trans-Oct-2-enoyl-CoA + H2O (R04746, EC 4.2.1.17). Catalysed by 3-hydroxyacyl-CoA dehydrogenase / enoyl-CoA hydratase / 3-hydroxybutyryl-CoA epimerase: INQ42_09125.
19) (S)-3-Hydroxyoctanoyl-CoA <=> 3-Oxooctanoyl-CoA. (S)-3-Hydroxyoctanoyl-CoA + NAD+ <=> 3-Oxooctanoyl-CoA + NADH + H+ (R04745, EC 1.1.1.35). Catalysed by 3-hydroxyacyl-CoA dehydrogenase / enoyl-CoA hydratase / 3-hydroxybutyryl-CoA epimerase: INQ42_09125; 3-hydroxyacyl-CoA dehydrogenase: INQ42_06265.
20) 3-Oxooctanoyl-CoA <=> Hexanoyl-CoA + Acetyl-CoA. Hexanoyl-CoA + Acetyl-CoA <=> CoA + 3-Oxooctanoyl-CoA (R04747, EC 2.3.1.16). Catalysed by acetyl-CoA acyltransferase: INQ42_06260.
21) Hexanoyl-CoA => trans-Hex-2-enoyl-CoA. Hexanoyl-CoA + FAD <=> trans-Hex-2-enoyl-CoA + FADH2 (R04751, EC 1.3.99.-). Catalysed by acyl-CoA dehydrogenase: INQ42_03570.
22) trans-Hex-2-enoyl-CoA <=> (S)-Hydroxyhexanoyl-CoA. (S)-Hydroxyhexanoyl-CoA <=> trans-Hex-2-enoyl-CoA + H2O (R04749, EC 4.2.1.17). Catalysed by 3-hydroxyacyl-CoA dehydrogenase / enoyl-CoA hydratase / 3-hydroxybutyryl-CoA epimerase: INQ42_09125.
23) (S)-Hydroxyhexanoyl-CoA <=> 3-Oxohexanoyl-CoA. (S)-Hydroxyhexanoyl-CoA + NAD+ <=> 3-Oxohexanoyl-CoA + NADH + H+ (R04748, EC 1.1.1.35). Catalysed by 3-hydroxyacyl-CoA dehydrogenase / enoyl-CoA hydratase / 3-hydroxybutyryl-CoA epimerase: INQ42_09125; 3-hydroxyacyl-CoA dehydrogenase: INQ42_06265.
24) 3-Oxohexanoyl-CoA <=> Butanoyl-CoA + Acetyl-CoA. Acetyl-CoA + Butanoyl-CoA <=> CoA + 3-Oxohexanoyl-CoA (R01177, EC 2.3.1.16, 2.3.1.9). Catalysed by acetyl-CoA C-acetyltransferase: INQ42_00435, INQ42_05380; acetyl-CoA acyltransferase: INQ42_06260.
25) Butanoyl-CoA <=> Crotonoyl-CoA. Butanoyl-CoA + FAD <=> FADH2 + Crotonoyl-CoA (R01175, EC 1.3.99.-). Catalysed by acyl-CoA dehydrogenase: INQ42_03570.
26) Crotonoyl-CoA <=> (S)-3-Hydroxybutanoyl-CoA. (S)-3-Hydroxybutanoyl-CoA <=> Crotonoyl-CoA + H2O (R03026, EC 4.2.1.17). Catalysed by 3-hydroxyacyl-CoA dehydrogenase / enoyl-CoA hydratase / 3-hydroxybutyryl-CoA epimerase: INQ42_09125.
27) (S)-3-Hydroxybutanoyl-CoA <=> Acetoacetyl-CoA. (S)-3-Hydroxybutanoyl-CoA + NAD+ <=> Acetoacetyl-CoA + NADH + H+ (R01975, EC 1.1.1.35). Catalysed by 3-hydroxyacyl-CoA dehydrogenase / enoyl-CoA hydratase / 3-hydroxybutyryl-CoA epimerase: INQ42_09125; 3-hydroxyacyl-CoA dehydrogenase: INQ42_06265.
28) Acetoacetyl-CoA <=> Acetyl-CoA. 2 Acetyl-CoA <=> CoA + Acetoacetyl-CoA (R00238, EC 2.3.1.16, 2.3.1.9). Catalysed by acetyl-CoA C-acetyltransferase: INQ42_00435, INQ42_05380; acetyl-CoA acyltransferase: INQ42_06260.

[Fatty acid biosynthesis, initiation (module M00082, complete in this genome)]
1) Acetyl-CoA => Malonyl-CoA. ATP + Acetyl-CoA + HCO3- <=> ADP + Orthophosphate + Malonyl-CoA (R00742, EC 6.4.1.2). Catalysed by acetyl-CoA carboxylase, biotin carboxylase subunit: accC (INQ42_01915); acetyl-CoA carboxylase carboxyl transferase subunit alpha: INQ42_08875; acetyl-CoA carboxylase carboxyl transferase subunit beta: INQ42_08000; acetyl-CoA carboxylase biotin carboxyl carrier protein: INQ42_01920.
2) Malonyl-CoA => Malonyl-[acyl-carrier protein]. Malonyl-CoA + Acyl-carrier protein <=> CoA + Malonyl-[acyl-carrier protein] (R01626, EC 2.3.1.39). Catalysed by [acyl-carrier-protein] S-malonyltransferase: fabD (INQ42_09175).
3) From the substrate of step 1: Acetyl-CoA => Acetyl-[acyl-carrier protein]. Reaction R01624. No gene is listed for this step.
4) Acetyl-[acyl-carrier protein] + Malonyl-[acyl-carrier protein] => Acetoacetyl-[acp]. Reaction R04355 (INQ42_00635, fabB, fabF), as in step 1 of module M00083.
Alternative to steps 3-4: Acetyl-CoA + Malonyl-[acyl-carrier protein] => Acetoacetyl-[acp]. Acetyl-CoA + Malonyl-[acyl-carrier protein] <=> Acetoacetyl-[acp] + CoA + CO2 (R10707, EC 2.3.1.180). Catalysed by 3-oxoacyl-[acyl-carrier-protein] synthase III: INQ42_05640, INQ42_09180.

[Further reactions]
Hexadecanoic acid => Palmitoyl-CoA. ATP + Hexadecanoic acid + CoA <=> AMP + Palmitoyl-CoA + Diphosphate (R01280, EC 6.2.1.3). Catalysed by long-chain-fatty-acid---CoA ligase: INQ42_06310.
Hexadecanoyl-[acp] => 3-Oxostearoyl-[acp]. Hexadecanoyl-[acp] + Malonyl-[acyl-carrier protein] <=> 3-Oxostearoyl-[acp] + Acyl-carrier protein + CO2 (R07762, EC 2.3.1.179, 2.3.1.41). Catalysed by 3-oxoacyl-[acyl-carrier-protein] synthase I: INQ42_00635, fabB; 3-oxoacyl-[acyl-carrier-protein] synthase II: fabF.
3-Oxostearoyl-[acp] => (3R)-3-Hydroxyoctadecanoyl-[acyl-carrier protein]. 3-Oxostearoyl-[acp] + NADPH + H+ <=> (3R)-3-Hydroxyoctadecanoyl-[acyl-carrier protein] + NADP+ (R07763, EC 1.1.1.100). Catalysed by 3-oxoacyl-[acyl-carrier protein] reductase: fabG, INQ42_07220, INQ42_12380.
(3R)-3-Hydroxyoctadecanoyl-[acyl-carrier protein] => (2E)-Octadecenoyl-[acp]. (3R)-3-Hydroxyoctadecanoyl-[acyl-carrier protein] <=> (2E)-Octadecenoyl-[acp] + H2O (R07764, EC 2.3.1.-, 4.2.1.-). Catalysed by 3-hydroxyacyl-[acyl-carrier-protein] dehydratase: fabZ.
(2E)-Octadecenoyl-[acp] => Octadecanoyl-[acyl-carrier protein]. (2E)-Octadecenoyl-[acp] + NADH + H+ <=> Octadecanoyl-[acyl-carrier protein] + NAD+ (R07765, EC 1.3.1.9). Catalysed by enoyl-[acyl-carrier protein] reductase I: INQ42_09315.
Links Stearoyl-CoA and Oleoyl-CoA. Stearoyl-CoA + 2 Ferrocytochrome b5 + Oxygen + 2 H+ <=> Oleoyl-CoA + 2 Ferricytochrome b5 + 2 H2O (R02222, EC 1.14.19.1). Catalysed by stearoyl-CoA desaturase (Delta-9 desaturase): INQ42_01185, INQ42_01350.

[Modules complete in this genome]
beta-Oxidation, acyl-CoA synthesis (M00086)
Fatty acid biosynthesis, initiation (M00082)
Fatty acid biosynthesis, elongation (M00083)
beta-Oxidation (M00087)
